One subsystem of reduced_model_ZeLa_P4_Bio144 (LewisLabUCSD/iCHO3K), a genome-scale metabolic model of an organism or community that the file does not name: 14 reactions and 18 genes.

reaction | equation | compartment | EC | gene rule | PMID
persulfide dioxygenase | h2o + o2 + s-sulfanylglutathione -> H+ + reduced glutathione + sulfurous acid | mitochondrion | - | Ethe1 | -
glutathione peroxidase and catalase, mitochondria | 2 reduced glutathione + 3 hydrogen peroxide -> 4 h2o + o2 + oxidized glutathione | mitochondrion | - | Gpx4 | -
glutathione:NAD+ oxidoreductase Glutamate metabolism EC:1.8.1.7 | NAD+ + 2 reduced glutathione <-> H+ + NADH + oxidized glutathione | mitochondrion | - | Gsr | -
glutathione peroxidase, mitochondria | 2 reduced glutathione + hydrogen peroxide -> 2 h2o + oxidized glutathione | mitochondrion | 1.11.1.9 | Gpx4 or Prdx3 or Gpx1 | -
glutathione peroxidase (e) | hydrogen peroxide + 2 reduced glutathione -> 2 h2o + oxidized glutathione | extracellular space | 1.11.1.9 | Gpx3 or Gpx6 or Gpx7 or Gpx2 or Gpx1 | -
gamma-glutamyltranspeptidase Glutathione metabolism EC:3.4.11.4 | h2o + reduced glutathione <-> cys gly c5h10n2o3s + l-glutamate(1-) | extracellular space | - | (Ggt5 or Ggt1 or Ggt1 or Ggt7 or Ggt6) or ((Ggt5 or Ggt1 or Ggt1 or Ggt7 or Ggt6) and Ggt1) | -
gamma-glutamylcyclotransferase | 5 l glutamyl l alanine c8h13n2o5 [extracellular space] -> l-alanine [cytosol] + 5-oxoproline [cytosol] | several | - | Ggct | -
g-glutamyltransferase (e) | l-alanine [cytosol] + reduced glutathione [cytosol] -> cys gly c5h10n2o3s [extracellular space] + 5 l glutamyl l alanine c8h13n2o5 [extracellular space] | several | - | Ggt1 | -
Gamma-glutamylcysteine synthetase | atp c10h12n5o13p3 + l-glutamate(1-) + l-cysteine -> H+ + phosphate + adp c10h12n5o10p2 + gamma-l-glutamyl-l-cysteine | cytosol | 6.3.2.2 | Gclc and Gclm | -
glutathione synthetase | atp c10h12n5o13p3 + glycine + gamma-l-glutamyl-l-cysteine -> H+ + reduced glutathione + phosphate + adp c10h12n5o10p2 | cytosol | 6.3.2.3 | Gss | -
glutathione peroxidase | hydrogen peroxide + 2 reduced glutathione -> 2 h2o + oxidized glutathione | cytosol | - | Gpx2 or Gpx1 or Gpx4 or Gpx7 | -
glutathione:NAD+ oxidoreductase Glutamate metabolism EC:1.8.1.7 | NAD+ + 2 reduced glutathione <-> H+ + NADH + oxidized glutathione | cytosol | - | Gsr | -
glutathione peroxidase and catalase | 3 hydrogen peroxide + 2 reduced glutathione -> 4 h2o + o2 + oxidized glutathione | cytosol | - | Gpx2 or Gpx1 or Gpx4 or Gpx7 or Cat | -
(5-L-Glutamyl)-L-amino-acid 5-glutamyltransferase (cyclizing) | gamma-l-glutamyl-l-cysteine -> l-cysteine + 5-oxoproline | cytosol | 2.3.2.4 | Ggct | -

Genes: Ethe1, Ggct, Gclc, Gclm, Gpx2, Gpx1, Gpx4, Gpx7, Cat, Gpx3, Gpx6, Prdx3, Gss, Ggt1, Gsr, Ggt5, Ggt7, Ggt6

Subsystem: GLUTATHIONE METABOLISM